One subsystem of 283166.5 (emmamglass/PATHGENN), a genome-scale metabolic model of Bartonella henselae str. Houston-1: 13 reactions and 10 genes.
The model file names no subsystems; reactions are grouped by the subsystem or pathway that their identifiers have in BiGG, VMH, KEGG or MetaCyc, so a group may be only a fragment of its pathway.
Identifiers like bhn:PRJBM_00195 are KEGG genes, often of other species, which seem to stand in for this genome's matching genes.

reaction | equation | compartment | EC | gene rule | PMID
Glycerophosphodiester phosphodiesterase (Glycerophosphoethanolamine) | Glycerophosphoethanolamine + H2O → Aminoethanol + H+ + Glycerol-3-phosphate | cytosol | 3.1.4.2, 3.1.4.46 | bhn:PRJBM_00195 | -
RXN-6841 | FAD + Glycerol-3-phosphate ⇌ Glycerone-phosphate + FADH2 | cytosol | 1.1.5.3, 1.1.99.5 | bhn:PRJBM_00789 | -
1.1.1.8-RXN | NAD + Glycerol-3-phosphate ⇌ NADH + H+ + Glycerone-phosphate | cytosol | 1.1.1.8, 1.1.1.94 | bhe:BH01260 | -
Glycerol-3-Phosphate Dehydrogenase (Nad(P)+)-(Nadp) | NADP + Glycerol-3-phosphate ⇌ NADPH + H+ + Glycerone-phosphate | cytosol | 1.1.1.94 | bhe:BH01260 | -
Phosphatidylethanolamine phosphatidohydrolase | Phosphatidylethanolamine + H2O ⇌ 1,2-diacyl-sn-glycerol 3-phosphate + H+ + Aminoethanol | cytosol | 3.1.4.4 | pve:UC34_13150 | -
Ethanolamine Ammonia-Lyase (Acetaldehyde-Forming) | Aminoethanol → NH3 + Acetaldehyde | cytosol | 4.3.1.7 | dor:Desor_1644 | -
Phosphatidylcholine phosphatidohydrolase | H2O + Lecithin ⇌ H+ + Choline + 1,2-diacyl-sn-glycerol 3-phosphate | cytosol | 3.1.4.4 | pve:UC34_13150 | -
CDP-diacylglycerol:choline O-phosphatidyltransferase | Choline + CDP-diacylglycerol ⇌ Lecithin + CMP + H+ | cytosol | 2.7.8.24 | bhn:PRJBM_00839 | -
CTP:phosphatidate cytidyltransferase | CTP + 1,2-diacyl-sn-glycerol 3-phosphate ⇌ PPi + CDP-diacylglycerol | cytosol | 2.7.7.41 | bhs:BM1374165_00614 | -
Cdp-Diacylglycerol:Phosphatidylglycerol 3-Phosphatidyltransferase | CDP-diacylglycerol + Phosphatidylglycerol ⇌ Cardiolipin + CMP + H+ | cytosol | 2.7.8.- | bhe:BH05540 | -
cardiolipin synthase | 2 Phosphatidylglycerol ⇌ Cardiolipin + Glycerol | cytosol | 2.7.8.- | samy:DB32_003546 | -
Sn-Glycero-3-Phosphocholine Glycerophosphohydrolase | Glycerophosphocholine + H2O → H+ + Glycerol-3-phosphate + Choline | cytosol | 3.1.4.2, 3.1.4.46 | bhn:PRJBM_00195 | -
Phsophatidyl-L-serine carboxy-lyase | H+ + ps_BS ⇌ CO2 + Phosphatidylethanolamine | cytosol | 4.1.1.65 | bhe:BH05210 | -

Subsystem: Glycerophospholipid metabolism